One subsystem of BH (cumbof/muODE), a genome-scale metabolic model of an organism or community that the file does not name: 83 reactions and 10 genes.

1. L-Leucine:2-oxoglutarate aminotransferase, EC 2.6.1.42
   2-Oxoglutarate + L-Leucine <=> L-Glutamate + 4MOP  (cytosol)
   Genes: CP136423_1_1708 or CP136423_1_508

2. L-Valine:2-oxoglutarate aminotransferase, EC 2.6.1.42
   2-Oxoglutarate + L-Valine <=> L-Glutamate + 3-Methyl-2-oxobutanoate  (cytosol)
   Genes: CP136423_1_1708 or CP136423_1_508

3. L-Isoleucine:2-oxoglutarate aminotransferase, EC 2.6.1.42
   2-Oxoglutarate + L-Isoleucine <=> L-Glutamate + 3MOP  (cytosol)
   Genes: CP136423_1_1708 or CP136423_1_508

4. (S)-3-methyl-2-oxopentanoate:NAD+ 2-oxidoreductase (CoA-methylbutanoylating), EC 1.2.1.25
   NAD + CoA + 3MOP => CO2 + NADH + 2-Methylbutyryl-CoA  (cytosol)
   Genes: CP136423_1_687

5. 3-methyl-2-oxobutanoate:NAD+ oxidoreductase (CoA-mehtylpropanoylating), EC 1.2.1.25
   NAD + CoA + 3-Methyl-2-oxobutanoate => CO2 + NADH + Isobutyryl-CoA  (cytosol)
   Genes: CP136423_1_687

6. 4-methyl-2-oxopentanoate:NAD+ oxidoreductase (CoA-mehtylpropanoylating), EC 1.2.1.25
   NAD + CoA + 4MOP => CO2 + NADH + Isovaleryl-CoA  (cytosol)
   Genes: CP136423_1_687

7. Dodecanoyl-[acyl-carrier protein]:malonyl-CoA C-acyltransferase(decarboxylating, oxoacyl- and enoyl-reducing), EC 1.3.1.9
   H+ + NADH + (2E)-Dodecenoyl-[acp] => NAD + Dodecanoyl-ACP  (cytosol)
   Genes: CP136423_1_1333

8. dodecanoyl-[acyl-carrier-protein]:malonyl-[acyl-carrier-protein] C-acyltransferase (decarboxylating), EC 2.3.1.179, 2.3.1.41
   H+ + Dodecanoyl-ACP + Malonyl-acyl-carrierprotein- => CO2 + 3-oxotetradecanoyl-acp + ACP  (cytosol)
   Genes: CP136423_1_1289 or CP136423_1_2053 or CP136423_1_2054

9. (3R)-3-Hydroxytetradecanoyl-[acyl-carrier-protein]:NADP+ oxidoreductase, EC 1.1.1.100
   NADP + HMA <=> H+ + NADPH + 3-oxotetradecanoyl-acp  (cytosol)
   Genes: CP136423_1_2054

10. Dodecanoyl-[acyl-carrier-protein] hydrolase, EC 3.1.2.21
   H2O + Dodecanoyl-ACP => H+ + ACP + ddca  (cytosol)
   Genes: CP136423_1_2377 or CP136423_1_2595 or CP136423_1_976

11. (3R)-3-Hydroxybutanoyl-[acyl-carrier-protein] hydro-lyase, EC 4.2.1.59
   (R)-3-Hydroxybutanoyl-[acyl-carrier protein] => H2O + But-2-enoyl-[acyl-carrier protein]  (cytosol)

12. Butyryl-[acyl-carrier protein]:malonyl-CoA C-acyltransferase(decarboxylating, oxoacyl- and enoyl-reducing), EC 1.3.1.9
   H+ + NADH + But-2-enoyl-[acyl-carrier protein] => NAD + Butyryl-ACP  (cytosol)
   Genes: CP136423_1_1333

13. butyryl-[acyl-carrier protein]:malonyl-[acyl-carrier-protein] C-acyltransferase (decarboxylating), EC 2.3.1.179, 2.3.1.41
   H+ + Butyryl-ACP + Malonyl-acyl-carrierprotein- => CO2 + 3-Oxohexanoyl-[acp] + ACP  (cytosol)
   Genes: CP136423_1_1289 or CP136423_1_2053 or CP136423_1_2054

14. (3R)-3-Hydroxyhexanoyl-[acyl-carrier-protein]:NADP+ oxidoreductase, EC 1.1.1.100
   NADP + D-3-Hydroxyhexanoyl-[acp] <=> H+ + NADPH + 3-Oxohexanoyl-[acp]  (cytosol)
   Genes: CP136423_1_2054

15. 3-hydroxyacyl-[acyl-carrier-protein] dehydratase (n-C4:0), EC 4.2.1.59
   (R)-3-Hydroxyacyl-[acyl-carrier protein] <=> H2O + But-2-enoyl-[acyl-carrier protein]  (cytosol)

16. (3R)-3-Hydroxybutanoyl-[acyl-carrier-protein] hydro-lyase, EC 2.3.1.85, 2.3.1.86
   D-3-Hydroxyhexanoyl-[acp] <=> H2O + (2E)-Hexenoyl-[acp]  (cytosol)
   Genes: CP136423_1_2054

17. Hexanoyl-[acyl-carrier protein]:malonyl-CoA C-acyltransferase(decarboxylating, oxoacyl- and enoyl-reducing), EC 1.3.1.9
   H+ + NADH + (2E)-Hexenoyl-[acp] => NAD + Hexanoyl-ACP  (cytosol)
   Genes: CP136423_1_1333

18. hexanoyl-[acyl-carrier protein]:malonyl-[acyl-carrier-protein] C-acyltransferase (decarboxylating), EC 2.3.1.179, 2.3.1.41
   H+ + Hexanoyl-ACP + Malonyl-acyl-carrierprotein- => CO2 + 3-oxooctanoyl-acp + ACP  (cytosol)
   Genes: CP136423_1_1289 or CP136423_1_2053 or CP136423_1_2054

19. (3R)-3-Hydroxyoctanoyl-[acyl-carrier-protein]:NADP+ oxidoreductase, EC 1.1.1.100
   NADP + (R)-3-Hydroxyoctanoyl-[acyl-carrier protein] <=> H+ + NADPH + 3-oxooctanoyl-acp  (cytosol)
   Genes: CP136423_1_2054

20. Hexanoyl-[acyl-carrier protein]:oxoacyl- and enoyl-reducing and thioester-hydrolysing), EC 2.3.1.85, 2.3.1.86
   H+ + NADPH + (2E)-Hexenoyl-[acp] => NADP + Hexanoyl-ACP  (cytosol)

21. (3R)-3-Hydroxypalmitoyl-[acyl-carrier-protein] hydro-lyase, EC 2.3.1.85, 2.3.1.86
   R-3-hydroxypalmitoyl-acyl-carrierprotein- <=> H2O + (2E)-Hexadecenoyl-[acp]  (cytosol)
   Genes: CP136423_1_2054

22. Hexadecanoyl-[acyl-carrier protein]:malonyl-CoA C-acyltransferase(decarboxylating, oxoacyl- and enoyl-reducing), EC 1.3.1.9
   H+ + NADH + (2E)-Hexadecenoyl-[acp] => NAD + hexadecanoyl-acp  (cytosol)
   Genes: CP136423_1_1333

23. Hexadecanoyl-[acyl-carrier protein:malonyl-CoA C-acyltransferase(decarboxylating, oxoacyl- and enoyl-reducing and thioester-hydrolysing), EC 2.3.1.85, 2.3.1.86
   H+ + NADPH + (2E)-Hexadecenoyl-[acp] => NADP + hexadecanoyl-acp  (cytosol)

24. trans hexadecenoyl-[acp] reductase, EC 1.3.1.9
   H+ + NADH + (2E)-Hexadecenoyl-[acp] => NAD + Palmitoyl-ACP  (cytosol)
   Genes: CP136423_1_1333

25. (3R)-3-Hydroxybutanoyl-[acyl-carrier-protein] hydro-lyase, EC 2.3.1.85, 2.3.1.86
   (R)-3-Hydroxyoctanoyl-[acyl-carrier protein] => H2O + (2E)-Octenoyl-[acp]  (cytosol)
   Genes: CP136423_1_2054

26. Octanoyl-[acyl-carrier protein]:malonyl-CoA C-acyltransferase(decarboxylating, oxoacyl- and enoyl-reducing), EC 1.3.1.9
   H+ + NADH + (2E)-Octenoyl-[acp] => NAD + Octanoyl-ACP  (cytosol)
   Genes: CP136423_1_1333

27. Octanoyl-[acyl-carrier protein]:malonyl-[acyl-carrier-protein] C-acyltransferase (decarboxylating), EC 2.3.1.179, 2.3.1.41
   H+ + Octanoyl-ACP + Malonyl-acyl-carrierprotein- => CO2 + 3-oxodecanoyl-acp + ACP  (cytosol)
   Genes: CP136423_1_1289 or CP136423_1_2053 or CP136423_1_2054

28. (3R)-3-Hydroxydecanoyl-[acyl-carrier-protein]:NADP+ oxidoreductase, EC 1.1.1.100
   H+ + NADPH + 3-oxodecanoyl-acp => NADP + (R)-3-Hydroxydecanoyl-[acyl-carrier protein]  (cytosol)
   Genes: CP136423_1_2054

29. (3R)-3-Hydroxybutanoyl-[acyl-carrier-protein] hydro-lyase, EC 2.3.1.85, 2.3.1.86
   (R)-3-Hydroxydecanoyl-[acyl-carrier protein] <=> H2O + (2E)-Decenoyl-[acp]  (cytosol)
   Genes: CP136423_1_2054

30. Decanoyl-[acyl-carrier protein]:malonyl-CoA C-acyltransferase(decarboxylating, oxoacyl- and enoyl-reducing), EC 1.3.1.9
   H+ + NADH + (2E)-Decenoyl-[acp] => NAD + Decanoyl-ACP  (cytosol)
   Genes: CP136423_1_1333

31. Decanoyl-[acyl-carrier protein]:malonyl-[acyl-carrier-protein] C-acyltransferase (decarboxylating), EC 2.3.1.179, 2.3.1.41
   H+ + Decanoyl-ACP + Malonyl-acyl-carrierprotein- => CO2 + 3-oxododecanoyl-acp + ACP  (cytosol)
   Genes: CP136423_1_1289 or CP136423_1_2053 or CP136423_1_2054

32. (3R)-3-Hydroxydodecanoyl-[acyl-carrier-protein]:NADP+ oxidoreductase, EC 1.1.1.100
   NADP + D-3-Hydroxydodecanoyl-[acp] <=> H+ + NADPH + 3-oxododecanoyl-acp  (cytosol)
   Genes: CP136423_1_2054

33. fatty-acyl-ACP hydrolase, EC 3.1.2.14
   H2O + Decanoyl-ACP => H+ + ACP + Decanoate  (cytosol)

34. Decanoyl-[acyl-carrier protein]:malonyl-CoA C-acyltransferase(decarboxylating, oxoacyl- and enoyl-reducing and thioester-hydrolysing), EC 2.3.1.85, 2.3.1.86
   H+ + NADPH + (2E)-Decenoyl-[acp] => NADP + Decanoyl-ACP  (cytosol)

35. fatty-acyl-ACP hydrolase, EC 3.1.2.14
   H2O + Octanoyl-ACP => H+ + ACP + octanoate  (cytosol)

36. Octanoyl-[acyl-carrier protein]:malonyl-CoA C-acyltransferase(decarboxylating, oxoacyl- and enoyl-reducing and thioester-hydrolysing), EC 2.3.1.85, 2.3.1.86
   H+ + NADPH + (2E)-Octenoyl-[acp] => NADP + Octanoyl-ACP  (cytosol)

37. (3R)-3-Hydroxypalmitoyl-[acyl-carrier-protein] hydro-lyase, EC 2.3.1.85, 2.3.1.86
   HMA <=> H2O + (2E)-Tetradecenoyl-[acp]  (cytosol)
   Genes: CP136423_1_2054

38. Tetradecanoyl-[acyl-carrier protein]:malonyl-CoA C-acyltransferase(decarboxylating, oxoacyl- and enoyl-reducing), EC 1.3.1.9
   H+ + NADH + (2E)-Tetradecenoyl-[acp] => NAD + Myristoyl-ACP  (cytosol)
   Genes: CP136423_1_1333

39. Tetradecanoyl-[acyl-carrier protein]:malonyl-[acyl-carrier-protein] C-acyltransferase (decarboxylating), EC 2.3.1.179, 2.3.1.41
   H+ + Myristoyl-ACP + Malonyl-acyl-carrierprotein- => CO2 + 3-oxohexadecanoyl-acp + ACP  (cytosol)
   Genes: CP136423_1_1289 or CP136423_1_2053 or CP136423_1_2054

40. (3R)-3-Hydroxypalmitoyl-[acyl-carrier-protein]:NADP+ oxidoreductase, EC 1.1.1.100
   NADP + R-3-hydroxypalmitoyl-acyl-carrierprotein- <=> H+ + NADPH + 3-oxohexadecanoyl-acp  (cytosol)
   Genes: CP136423_1_2054

41. fatty-acyl-ACP hydrolase, EC 3.1.2.14
   H2O + Myristoyl-ACP => H+ + ACP + Myristic acid  (cytosol)

42. Tetradecanoyl-[acyl-carrier protein]:malonyl-CoA C-acyltransferase(decarboxylating, oxoacyl- and enoyl-reducing and thioester-hydrolysing), EC 2.3.1.85, 2.3.1.86
   H+ + NADPH + (2E)-Tetradecenoyl-[acp] => NADP + Myristoyl-ACP  (cytosol)

43. (3R)-3-Hydroxybutanoyl-[acyl-carrier protein]:NADP+ oxidoreductase, EC 1.1.1.100
   NADP + (R)-3-Hydroxybutanoyl-[acyl-carrier protein] <=> H+ + NADPH + Acetoacetyl-ACP  (cytosol)
   Genes: CP136423_1_2054

44. Acyl-[acyl-carrier-protein]:malonyl-[acyl-carrier-protein] C-acyltransferase (decarboxylating), EC 2.3.1.179, 2.3.1.41
   H+ + Malonyl-acyl-carrierprotein- + Acetyl-ACP => CO2 + Acetoacetyl-ACP + ACP  (cytosol)
   Genes: CP136423_1_1289 or CP136423_1_2053 or CP136423_1_2054

45. Dodecanoyl-[acyl-carrier protein]: malonyl-CoA C-acyltransferase(decarboxylating, oxoacyl- and enoyl-reducing and thioester-hydrolysing), EC 2.3.1.85, 2.3.1.86
   H+ + NADPH + (2E)-Dodecenoyl-[acp] => NADP + Dodecanoyl-ACP  (cytosol)

46. 4-methyl-3-oxo-hexanoyl-ACP:NADP+ oxidoreductase, EC 1.1.1.100
   H+ + NADPH + 4-methyl-3-oxo-hexanoyl-ACP <=> NADP + 4-methyl-3-hydroxy-hexanoyl-ACP  (cytosol)
   Genes: CP136423_1_2054

47. 6-methyl-3-oxo-octanoyl-ACP:NADP+ oxidoreductase, EC 1.1.1.100
   H+ + NADPH + 6-methyl-3-oxo-octanoyl-ACP <=> NADP + 6-methyl-3-hydroxy-octanoyl-ACP  (cytosol)
   Genes: CP136423_1_2054

48. 8-methyl-3-oxo-decanoyl-ACP:NADP+ oxidoreductase, EC 1.1.1.100
   H+ + NADPH + 8-methyl-3-oxo-decanoyl-ACP <=> NADP + 8-methyl-3-hydroxy-decanoyl-ACP  (cytosol)
   Genes: CP136423_1_2054

49. 10-methyl-3-oxo-dodecanoyl-ACP:NADP+ oxidoreductase, EC 1.1.1.100
   H+ + NADPH + 10-methyl-3-oxo-dodecanoyl-ACP <=> NADP + 10-methyl-3-hydroxy-dodecanoyl-ACP  (cytosol)
   Genes: CP136423_1_2054

50. 12-methyl-3-oxo-tetra-decanoyl-ACP:NADP+ oxidoreductase, EC 1.1.1.100
   H+ + NADPH + 12-methyl-3-oxo-tetra-decanoyl-ACP <=> NADP + 12-methyl-3-hydroxy-tetra-decanoyl-ACP  (cytosol)
   Genes: CP136423_1_2054

51. 14-methyl-3-oxo-hexa-decanoyl-ACP:NADP+ oxidoreductase, EC 1.1.1.100
   H+ + NADPH + 14-methyl-3-oxo-hexa-decanoyl-ACP <=> NADP + 14-methyl-3-hydroxy-hexa-decanoyl-ACP  (cytosol)
   Genes: CP136423_1_2054

52. 5-methyl-3-oxo-hexanoyl-ACP:NADP+ oxidoreductase, EC 1.1.1.100
   H+ + NADPH + 5-methyl-3-oxo-hexanoyl-ACP <=> NADP + 5-methyl-3-hydroxy-hexanoyl-ACP  (cytosol)
   Genes: CP136423_1_2054

53. 7-methyl-3-oxo-octanoyl-ACP:NADP+ oxidoreductase, EC 1.1.1.100
   H+ + NADPH + 7-methyl-3-oxo-octanoyl-ACP <=> NADP + 7-methyl-3-hydroxy-octanoyl-ACP  (cytosol)
   Genes: CP136423_1_2054

54. 9-methyl-3-oxo-decanoyl-ACP:NADP+ oxidoreductase, EC 1.1.1.100
   H+ + NADPH + 9-methyl-3-oxo-decanoyl-ACP <=> NADP + 9-methyl-3-hydroxy-decanoyl-ACP  (cytosol)
   Genes: CP136423_1_2054

55. 11-methyl-3-oxo-dodecanoyl-ACP:NADP+ oxidoreductase, EC 1.1.1.100
   H+ + NADPH + 11-methyl-3-oxo-dodecanoyl-ACP <=> NADP + 11-methyl-3-hydroxy-dodecanoyl-ACP  (cytosol)
   Genes: CP136423_1_2054

56. 13-methyl-3-oxo-tetra-decanoyl-ACP:NADP+ oxidoreductase, EC 1.1.1.100
   H+ + NADPH + 13-methyl-3-oxo-tetra-decanoyl-ACP <=> NADP + 13-methyl-3-hydroxy-tetra-decanoyl-ACP  (cytosol)
   Genes: CP136423_1_2054

57. 15-methyl-3-oxo-hexa-decanoyl-ACP:NADP+ oxidoreductase, EC 1.1.1.100
   H+ + NADPH + 15-methyl-3-oxo-hexa-decanoyl-ACP <=> NADP + 15-methyl-3-hydroxy-hexa-decanoyl-ACP  (cytosol)
   Genes: CP136423_1_2054

58. 4-methyl-3-oxo-pentanoyl-ACP:NADP+ oxidoreductase, EC 1.1.1.100
   H+ + NADPH + 4-methyl-3-oxo-pentanoyl-ACP <=> NADP + 4-methyl-3-hydroxy-pentanoyl-ACP  (cytosol)
   Genes: CP136423_1_2054

59. 6-methyl-3-oxo-heptanoyl-ACP:NADP+ oxidoreductase, EC 1.1.1.100
   H+ + NADPH + 6-methyl-3-oxo-heptanoyl-ACP <=> NADP + 6-methyl-3-hydroxy-heptanoyl-ACP  (cytosol)
   Genes: CP136423_1_2054

60. 8-methyl-3-oxo-nonanoyl-ACP:NADP+ oxidoreductase, EC 1.1.1.100
   H+ + NADPH + 8-methyl-3-oxo-nonanoyl-ACP <=> NADP + 8-methyl-3-hydroxy-nonanoyl-ACP  (cytosol)
   Genes: CP136423_1_2054

61. 10-methyl-3-oxo-undecanoyl-ACP:NADP+ oxidoreductase, EC 1.1.1.100
   H+ + NADPH + 10-methyl-3-oxo-undecanoyl-ACP <=> NADP + 10-methyl-3-hydroxy-undecanoyl-ACP  (cytosol)
   Genes: CP136423_1_2054

62. 12-methyl-3-oxo-tridecanoyl-ACP:NADP+ oxidoreductase, EC 1.1.1.100
   H+ + NADPH + 12-methyl-3-oxo-tridecanoyl-ACP <=> NADP + 12-methyl-3-hydroxy-tridecanoyl-ACP  (cytosol)
   Genes: CP136423_1_2054

63. 14-methyl-3-oxo-pentadecanoyl-ACP:NADP+ oxidoreductase, EC 1.1.1.100
   H+ + NADPH + 14-methyl-3-oxo-pentadecanoyl-ACP <=> NADP + 14-methyl-3-hydroxy-pentadecanoyl-ACP  (cytosol)
   Genes: CP136423_1_2054

64. 3-Hydroxyoctodecanoyl-ACP:NADP+ oxidoreductase, EC 1.1.1.100
   H+ + NADPH + 3-Oxooctodecanoyl-ACP <=> NADP + 3-Hydroxyoctodecanoyl-ACP  (cytosol)
   Genes: CP136423_1_2054

65. acyl-[acyl-carrier-protein]:NAD+ oxidoreductase, EC 1.3.1.9
   H+ + NADH + trans-2,3-Dehydroacyl-[acyl-carrier protein] => NAD + Acyl-[acyl-carrier protein]  (cytosol)
   Genes: CP136423_1_1333

66. (3R)-3-Hydroxypalmitoyl-[acyl-carrier protein] hydro-lyase, EC 4.2.1.59
   R-3-hydroxypalmitoyl-acyl-carrierprotein- <=> H2O + 2-Hexadecenoyl-[acyl-carrier protein]  (cytosol)

67. rxn07579, EC 1.3.1.9
   H+ + NADH + (2E)-Octadecenoyl-[acp] => NAD + Stearoyl-[acyl-carrier protein]  (cytosol)
   Genes: CP136423_1_1333

68. RXN-9548, EC 3.1.2.14
   H2O + Stearoyl-[acyl-carrier protein] => H+ + ACP + ocdca  (cytosol)

69. 3-oxoacyl-[acyl-carrier-protein] reductase (n-C12:1), EC 1.1.1.100
   H+ + NADPH + 3-oxo-cis-dodec-5-enoyl-[acyl-carrier protein] <=> NADP + (R)-3-hydroxy-cis-dodec-5-enoyl-[acyl-carrier protein]  (cytosol)
   Genes: CP136423_1_2054

70. 3-hydroxyacyl-[acyl-carrier-protein] dehydratase (n-C12:1), EC 4.2.1.59
   (R)-3-hydroxy-cis-dodec-5-enoyl-[acyl-carrier protein] => H2O + trans-3-cis-5-dodecenoyl-[acyl-carrier protein]  (cytosol)

71. enoyl-[acyl-carrier-protein] reductase (NADH) (n-C12:1), EC 1.3.1.9
   H+ + NADH + trans-3-cis-5-dodecenoyl-[acyl-carrier protein] <=> NAD + cis-dodec-5-enoyl-[acyl-carrier protein]  (cytosol)
   Genes: CP136423_1_1333

72. 3-oxoacyl-[acyl-carrier-protein] reductase (n-C14:1), EC 1.1.1.100
   H+ + NADPH + 3-oxo-cis-myristol-7-eoyl-[acyl-carrier protein] <=> NADP + (R)-3-hydroxy-cis-myristol-7-eoyl-[acyl-carrier protein]  (cytosol)
   Genes: CP136423_1_2054

73. 3-hydroxyacyl-[acyl-carrier-protein] dehydratase (n-C14:1), EC 4.2.1.59
   (R)-3-hydroxy-cis-myristol-7-eoyl-[acyl-carrier protein] => H2O + trans-3-cis-7-myristoleoyl-[acyl-carrier protein]  (cytosol)

74. enoyl-[acyl-carrier-protein] reductase (NADH) (n-C14:1), EC 1.3.1.9
   H+ + NADH + trans-3-cis-7-myristoleoyl-[acyl-carrier protein] <=> NAD + Tetradecenoyl-ACP  (cytosol)
   Genes: CP136423_1_1333

75. 3-oxoacyl-[acyl-carrier-protein] reductase (n-C16:1), EC 1.1.1.100
   H+ + NADPH + 3-oxo-cis-palm-9-eoyl-[acyl-carrier protein] <=> NADP + (R)-3-hydroxy-cis-palm-9-eoyl-[acyl-carrier protein]  (cytosol)
   Genes: CP136423_1_2054

76. 3-hydroxyacyl-[acyl-carrier-protein] dehydratase (n-C16:1), EC 4.2.1.59
   (R)-3-hydroxy-cis-palm-9-eoyl-[acyl-carrier protein] => H2O + trans-3-cis-9-palmitoleoyl-[acyl-carrier protein]  (cytosol)

77. enoyl-[acyl-carrier-protein] reductase (NADH) (n-C16:1), EC 1.3.1.9
   H+ + NADH + trans-3-cis-9-palmitoleoyl-[acyl-carrier protein] <=> NAD + Hexadecenoyl-ACP  (cytosol)
   Genes: CP136423_1_1333

78. 3-oxoacyl-[acyl-carrier-protein] reductase (n-C18:0), EC 1.1.1.100
   H+ + NADPH + 3-Oxooctadecanoyl-[acyl-carrier protein] <=> NADP + R-3-Hydroxyoctadecanoyl-acyl-carrierprotein-  (cytosol)
   Genes: CP136423_1_2054

79. 3-hydroxyacyl-[acyl-carrier-protein] dehydratase (n-C18:0), EC 4.2.1.59
   R-3-Hydroxyoctadecanoyl-acyl-carrierprotein- => H2O + trans-octadec-2-enoyl-[acyl-carrier protein]  (cytosol)

80. 3-oxoacyl-[acyl-carrier-protein] reductase (n-C18:1), EC 1.1.1.100
   H+ + NADPH + 3-oxo-cis-vacc-11-enoyl-[acyl-carrier protein] <=> NADP + (R)-3-hydroxy-cis-vacc-11-enoyl-[acyl-carrier protein]  (cytosol)
   Genes: CP136423_1_2054

81. 3-hydroxyacyl-[acyl-carrier-protein] dehydratase (n-C18:1), EC 4.2.1.59
   (R)-3-hydroxy-cis-vacc-11-enoyl-[acyl-carrier protein] => H2O + trans-3-cis-11-vacceoyl-[acyl-carrier protein]  (cytosol)

82. enoyl-[acyl-carrier-protein] reductase (NADH) (n-C18:1), EC 1.3.1.9
   H+ + NADH + trans-3-cis-11-vacceoyl-[acyl-carrier protein] <=> NAD + Octadecenoyl-ACP  (cytosol)
   Genes: CP136423_1_1333

83. fatty-acyl-ACP hydrolase, EC 3.1.2.14
   H2O + Octadecanoyl-ACP => H+ + ACP + ocdca  (cytosol)

Genes: CP136423_1_1708, CP136423_1_508, CP136423_1_687, CP136423_1_1333, CP136423_1_2054, CP136423_1_1289, CP136423_1_2053, CP136423_1_2377, CP136423_1_2595, CP136423_1_976

Subsystem: anteiso-branched-chain fatty acid biosynthesis